Organism: Rattus norvegicus
Category: Metabolite Pathway / Metabolic
Propagated by homology from SMP0025590

Summary
A triglyceride (TG, triacylglycerol, TAG, or triacylglyceride) is an ester derived from glycerol and three fatty acids. Triglycerides are the main constituents of body fat in humans and other animals, as well as vegetable fat. They are also present in the blood to enable the bidirectional transference of adipose fat and blood glucose from the liver, and are a major component of human skin oils. (Wikipedia) De novo biosynthesis of triglycerides is also known as the phosphatidic acid pathway, and it is mainly associated with the liver and adipose tissue. All membrane-localized enzymes are coloured dark green in the image. First, dihydroxyacetone phosphate (or glycerone phosphate) from glycolysis is used by the cytosolic enzyme glycerol-3-phosphate dehydrogenase [NAD(+)] to synthesize sn-glycerol 3-phosphate. Second, the mitochondrial outer membrane enzyme glycerol-3-phosphate acyltransferase esterifies an acyl-group to the sn-1 position of sn-glycerol 3-phosphate to form 1-acyl-sn-glycerol 3-phosphate (lysophosphatidic acid or LPA). The next three steps are localized to the endoplasmic reticulum membrane. The enzyme 1-acyl-sn-glycerol-3-phosphate acyltransferase converts LPA into phosphatidic acid (1,2-diacyl-sn-glycerol 3-phosphate) by esterifying an acyl-group to the sn-2 position of the glycerol backbone. Next, magnesium-dependent phosphatidate phosphatase catalyzes the conversion of phosphatidic acid into diacylglycerol. Last, the enzyme diacylglycerol O-acyltransferase synthesizes triacylglycerol from diacylglycerol and a fatty acyl-CoA.

Proteins
Glycerol-3-phosphate dehydrogenase [NAD(+)], cytoplasmic (Gpd1, Q5I0F4)

Metabolites
Coenzyme A; DG(22:5(4Z,7Z,10Z,13Z,16Z)/18:3(9Z,12Z,15Z)/0:0); Dihydroxyacetone phosphate; Docosahexaenoyl-CoA; Glycerol 3-phosphate; Hydrogen Ion; LysoPA(22:5(4Z,7Z,10Z,13Z,16Z)/0:0); NAD; NADH; Osbondoyl-CoA; PA(22:5(4Z,7Z,10Z,13Z,16Z)/18:3(9Z,12Z,15Z)); Phosphate; TG(22:5(4Z,7Z,10Z,13Z,16Z)/18:3(9Z,12Z,15Z)/22:6(4Z,7Z,10Z,13Z,16Z,19Z)); Water; α-Linolenoyl-CoA

Reactions among these elements
1. Dihydroxyacetone phosphate + NADH => Glycerol 3-phosphate + NAD; enzyme: Glycerol-3-phosphate dehydrogenase [NAD(+)], cytoplasmic
2. Osbondoyl-CoA + Glycerol 3-phosphate => Coenzyme A + LysoPA(22:5(4Z,7Z,10Z,13Z,16Z)/0:0); enzyme: Glycerol-3-phosphate acyltransferase (Gpat2)
3. LysoPA(22:5(4Z,7Z,10Z,13Z,16Z)/0:0) + α-Linolenoyl-CoA => Coenzyme A + PA(22:5(4Z,7Z,10Z,13Z,16Z)/18:3(9Z,12Z,15Z)); enzyme: 1-Acyl-sn-glycerol-3-phosphate acyltransferase
4. PA(22:5(4Z,7Z,10Z,13Z,16Z)/18:3(9Z,12Z,15Z)) + Water => DG(22:5(4Z,7Z,10Z,13Z,16Z)/18:3(9Z,12Z,15Z)/0:0) + Phosphate; enzyme: Phosphatidate phosphatase
5. DG(22:5(4Z,7Z,10Z,13Z,16Z)/18:3(9Z,12Z,15Z)/0:0) + Docosahexaenoyl-CoA => TG(22:5(4Z,7Z,10Z,13Z,16Z)/18:3(9Z,12Z,15Z)/22:6(4Z,7Z,10Z,13Z,16Z,19Z)) + Coenzyme A; enzyme: Diacylglycerol O-acyltransferase

References
PMID 15057822, PMID 22673903

Pathway: De Novo Triacylglycerol Biosynthesis TG(22:5(4Z,7Z,10Z,13Z,16Z)/18:3(9Z,12Z,15Z)/22:6(4Z,7Z,10Z,13Z,16Z,19Z)) (SMP0174107)